698737.3 (emmamglass/PATHGENN), a genome-scale metabolic model of Staphylococcus lugdunensis HKU09-01: subsystems with one or two reactions
The model file names no subsystems; reactions are grouped by the subsystem or pathway that their identifiers have in BiGG, VMH, KEGG or MetaCyc, so a group may be only a fragment of its pathway.
The model names genes by KEGG entries, such as slg:SLGD_02395. These are probably homologs, not this organism's own genes.

superpathway of seleno-compound metabolism
1. O3-Acetyl-L-serine acetate-lyase (adding hydrogen sulfide), EC 2.5.1.47
   Selenide + O-Acetyl-L-serine ⇌ Selenocysteine + Acetate  (cytosol)
   Genes: slg:SLGD_02395 or lgn:ABM34_10170

citrate lyase activation
1. Atp:3'-Dephospho-Coa 5-Triphosphoribosyltransferase, EC 2.4.2.52, 2.7.8.25
   Dephospho-CoA + ATP ⇌ 2'-(5''-triphosphoribosyl)-3'-dephospho-CoA + Adenine  (cytosol)
   Genes: auh:AWM75_07060

Carbon fixation in photosynthetic organisms
1. Transketolase, Putative, EC 2.2.1.1
   D-fructose-6-phosphate + Glyceraldehyde3-phosphate ⇌ D-Xylulose5-phosphate + D-Erythrose4-phosphate  (cytosol)
   Genes: slg:SLGD_01556 or apv:Apar_0129
2. Sedoheptulose 1,7-Bisphosphate D-Glyceraldehyde-3-Phosphate-Lyase, EC 4.1.2.-, 4.1.2.13
   Glycerone-phosphate + D-Erythrose4-phosphate ⇌ Sedoheptulose 1,7-bisphosphate  (cytosol)
   Genes: slg:SLGD_00388 or slg:SLGD_00899

Sphingolipid metabolism
1. Sulfatide sulfohydrolase, EC 3.1.6.1, 3.1.6.8
   Sulfatide + H2O ⇌ Cerebroside + Sulfate + H+  (cytosol)
   Genes: vir:X953_15095

Steroid hormone biosynthesis
1. Estrone 3-sulfate sulfohydrolase, EC 3.1.6.1, 3.1.6.2
   Estrone 3-sulfate + H2O → Estrone + Sulfate + H+  (cytosol)
   Genes: vir:X953_15095

Biosynthesis of unsaturated fatty acids
1. rxn07573, EC 1.1.1.-
   3-Oxostearoyl-CoA + NADPH + H+ ⇌ 3-Hydroxystearoyl-CoA + NADP  (cytosol)
   Genes: slg:SLGD_00349 or sch:Sphch_3974 or slg:SLGD_00219 or slg:SLGD_01675 or slg:SLGD_00216 or dte:Dester_1016 or slg:SLGD_01614

Polyketide sugar unit biosynthesis
1. S-Adenosyl-L-Methionine:Dtdp-3-Amino-3,4,6-Trideoxy-Alpha-D-Glucopyranose 3-N,N-Dimethyltransferase, EC 2.1.1.234
   dTDP-3-amino-3,4,6-trideoxy-alpha-D-glucose + 2 S-Adenosyl-L-methionine → dTDP-alpha-D-desosamine + 2 S-Adenosyl-homocysteine + 2 H+  (cytosol)
   Genes: ams:AMIS_50600

Caprolactam degradation
1. epsilon-Caprolactone lactonohydrolase, EC 3.1.1.-, 3.1.1.17
   2-Oxepanone + H2O → 6-Hydroxyhexanoate + H+  (cytosol)
   Genes: mfj:MFLOJ_45320 or seq:SZO_15360 or sez:Sez_0446 or kphy:AOZ06_24390 or emx:FKV68_30950
2. N-cyclohexylformamide hydro-lyase, EC 4.2.1.103
   N-Cyclohexylformamide + H+ ⇌ Cyclohexyl isocyanide + H2O  (cytosol)
   Genes: bdf:WI26_18185

Tyrosine metabolism
1. 3,4-Dihydroxyphenylglycolaldehyde Reductase, EC 1.1.1.1
   3,4-Dihydroxymandelaldehyde + NADH + H+ ⇌ 3,4-Dihydroxyphenylethyleneglycol + NAD  (cytosol)
   Genes: slg:SLGD_02225 or std:SPPN_10495 or reh:H16_B1699
2. 3-Fumarylpyruvate Fumarylhydrolase, EC 3.7.1.-, 3.7.1.20, 3.7.1.5
   3-Fumarylpyruvate + H2O → Pyruvate + H+ + Fumarate  (cytosol)
   Genes: ptb:DER53_14340

Retinol metabolism
1. Retinol Dehydrogenase, EC 1.1.1.1, 1.1.1.105
   Retinol + NAD ⇌ Retinal + NADH + H+  (cytosol)
   Genes: slg:SLGD_02225 or std:SPPN_10495 or reh:H16_B1699

pyruvate fermentation to acetate and lactate I
1. Pyruvate Dehydrogenase, EC 1.2.1.-, 1.2.1.M10, 1.2.4.1
   NAD + CoA + Pyruvate ⇌ NADH + CO2 + Acetyl-CoA  (cytosol)
   Genes: ppd:Ppro_1027 or slg:SLGD_01779 or slg:SLGD_01782 or slg:SLGD_01397 or slg:SLGD_00229 or slg:SLGD_01781 or slg:SLGD_00513 or slg:SLGD_00232 or cbar:PATL70BA_2412 or slg:SLGD_01780 or pet:PEIBARAKI_5469

base-degraded thiamine salvage
1. 4-amino-5-aminomethyl-2-methylpyrimidine aminohydrolase, EC 3.5.99.2
   NH3 + Toxopyrimidine → (4-amino-2-methylpyrimidin-5-yl)methanaminium + H2O + H+  (cytosol)
   Genes: slg:SLGD_00928

molybdenum cofactor biosynthesis
1. ATP:molybdopterin adenylyltransferase, EC 2.7.7.75
   Molybdopterin + ATP ⇌ 5'-O-{[({[(5aR,8R,9aR)-2-amino-4-oxo-6-sulfanyl-7-sulfido-3,5,5a,8,9a,10-hexahydro-4H-pyrano[3,2-g]pteridin-8-yl]methoxy}phosphinato)oxy]phosphinato}adenosine + PPi  (cytosol)
   Genes: slg:SLGD_00750
2. Adenylyl-Molybdopterin:Molybdate Molybdate Transferase (Amp-Forming), EC 2.10.1.1
   Molybdate + H+ + 5'-O-{[({[(5aR,8R,9aR)-2-amino-4-oxo-6-sulfanyl-7-sulfido-3,5,5a,8,9a,10-hexahydro-4H-pyrano[3,2-g]pteridin-8-yl]methoxy}phosphinato)oxy]phosphinato}adenosine ⇌ Mo-molybdopterin + H2O + AMP  (cytosol)
   Genes: iva:Isova_2221 or slg:SLGD_00752 or aai:AARI_04680

Biosynthesis of ansamycins
1. 1-deoxy-1-imino-D-erythrose 4-phosphate synthase, EC 2.2.1.1
   Aminofructose 6-phosphate + ribose-5-phosphate ⇌ Iminoerythrose 4-phosphate + Sedoheptulose7-phosphate  (cytosol)
   Genes: slg:SLGD_01556 or apv:Apar_0129

trehalose degradation I (low osmolarity)
1. R06113, EC 3.2.1.122, 3.2.1.93
   H2O + Trehalose 6-phosphate ⇌ beta-D-Glucose + beta-D-Glucose 6-phosphate  (cytosol)
   Genes: slg:SLGD_02440

superpathway of cytosolic glycolysis (plants), pyruvate dehydrogenase and TCA cycle
1. 2-Oxoglutarate dehydrogenase complex, EC 1.2.1.M9, 1.2.4.2, 1.8.1.4
   NAD + CoA + 2-Oxoglutarate ⇌ Succinyl-CoA + NADH + CO2  (cytosol)
   Genes: slg:SLGD_01779 or slg:SLGD_01507 or slg:SLGD_01506 or slg:SLGD_01397 or slg:SLGD_00229 or slg:SLGD_00513 or cbar:PATL70BA_2412

Arachidonic acid metabolism
1. Glutathione: 15-HPETE oxidoreductase, EC 1.11.1.9
   15(S)-HPETE + 2 GSH → 15(S)-HETE + H2O + Oxidized glutathione  (cytosol)
   Genes: slg:SLGD_01586
2. Glutathione: 5-HPETE oxidoreductase, EC 1.11.1.9
   5(S)-HPETE + 2 GSH → 5-HETE + H2O + Oxidized glutathione  (cytosol)
   Genes: slg:SLGD_01586

Fluorobenzoate degradation
1. 5-fluoromuconolactone lactonohydrolase, EC 3.1.1.45
   5-Fluoromuconolactone + H2O ⇌ F- + 2 H+ + Maleylacetate  (cytosol)
   Genes: dpg:DESPIGER_0862
2. 4-fluoromuconolactone lactonohydrolase, EC 3.1.1.45
   4-Fluoromuconolactone + H2O ⇌ 2 H+ + F- + Maleylacetate  (cytosol)
   Genes: dpg:DESPIGER_0862

Toluene degradation
1. Dienelactone Hydrolase, EC 3.1.1.45
   2-Chloro-5-methyl-cis-dienelactone + H2O ⇌ 2-Chloro-5-methylmaleylacetate + H+  (cytosol)
   Genes: dpg:DESPIGER_0862
2. Dienelactone Hydrolase, EC 3.1.1.45
   3-Chloro-2-methylmaleylacetate + H+ → 3-Chloro-2-methyldienelactone + H2O  (cytosol)
   Genes: dpg:DESPIGER_0862

Glycosphingolipid biosynthesis - ganglio series
1. N-Acetyl-D-galactosaminyl-(N-acetylneuraminyl)-D-galactosyl-D- glucosylceramide N-acetylhexosaminohydrolase, EC 3.2.1.52
   GM2 + H2O ⇌ N-Acetyl-beta-D-galactosamine + GM3  (cytosol)
   Genes: sln:SLUG_00250 or slg:SLGD_02573

glycerol degradation V
1. Phosphoenolpyruvate:glycerone phosphotransferase, EC 2.7.1.121
   Glycerone + Phosphoenolpyruvate → Pyruvate + Glycerone-phosphate  (cytosol)
   Genes: cai:Caci_1098 or slg:SLGD_02172

Inositol phosphate metabolism
1. 1D-myo-Inositol 1-phosphate phosphohydrolase, EC 3.1.3.25
   Inositol 1-phosphate + H2O → L-Inositol + Phosphate  (cytosol)
   Genes: slg:SLGD_00718 or slg:SLGD_01767
2. 1D-myo-Inositol 4-phosphate phosphohydrolase, EC 3.1.3.25
   Inositol 4-phosphate + H2O → Phosphate + L-Inositol  (cytosol)
   Genes: slg:SLGD_00718 or slg:SLGD_01767

Aminoacyl-tRNA biosynthesis
1. Glu-Trna(Gln):L-Glutamine Amido-Ligase(Adp-Forming), EC 6.3.5.7
   Glu-tRNA(Gln) + H2O + ATP + L-Glutamine ⇌ Gln-tRNA(Gln) + ADP + Phosphate + L-Glutamate + H+  (cytosol)
   Genes: slg:SLGD_01027 or slg:SLGD_01028 or slg:SLGD_01026
2. Asp-tRNA(Asn):L-glutamine amido-ligase (ADP-forming), EC 6.3.5.6
   Asn-tRNA(Asn) + ADP + Phosphate + L-Glutamate + 2 H+ ⇌ Asp-tRNA(Asn) + H2O + ATP + L-Glutamine  (cytosol)
   Genes: slg:SLGD_01027 or slg:SLGD_01028 or slg:SLGD_01026

Styrene degradation
1. rxn03704, EC 1.13.11.2
   3-Vinylcatechol + O2 → 2-Hydroxy-6-oxoocta-2,4,7-trienoate + H+  (cytosol)
   Genes: slg:SLGD_00480 or slg:SLGD_01709
2. Acrylamidase, EC 3.5.1.4
   Acrylamide + H2O → Acrylate + NH3  (cytosol)
   Genes: vei:Veis_0353 or lagg:B0E33_10030

Phenylpropanoid biosynthesis
1. S-Adenosyl-L-Methionine:Caffeoyl-Coa 3-O-Methyltransferase, EC 2.1.1.104
   5-Hydroxyferuloyl-CoA + S-Adenosyl-L-methionine ⇌ Sinapoyl-CoA + S-Adenosyl-homocysteine + H+  (cytosol)
   Genes: bce:BC4378
2. Beta-D-Glucosyl-2-Coumarinate Glucohydrolase, EC 3.2.1.21
   beta-D-Glucosyl-2-coumarinate + H2O ⇌ 2-Coumarinate + beta-D-Glucose  (cytosol)
   Genes: mfol:DXT68_14260 or now:GBF35_11770

Lipoic acid metabolism
1. ATP:lipoate adenylyltransferase, EC 2.7.7.63
   ATP + (R)-Lipoic acid → PPi + Lipoyl-AMP  (cytosol)
   Genes: slg:SLGD_00254 or mta:Moth_1939 or slg:SLGD_01841
2. rxn07585, EC 2.7.7.63
   Lipoyl-AMP + Apoprotein ⇌ Protein N6-(lipoyl)lysine + AMP + 2 H+  (cytosol)
   Genes: slg:SLGD_00254 or mta:Moth_1939 or slg:SLGD_01841

Dioxin degradation
1. Salicylate Nadh Oxygen Oxidoreductase 1 Hydroxylating Decarboxylating, EC 1.14.13.1
   SALC + NADH + O2 + 2 H+ → H2O + NAD + CO2 + Catechol  (cytosol)
   Genes: sgv:B1H19_08400 or amr:AM1_2165

Polycyclic aromatic hydrocarbon degradation
1. 1-Hydroxy-2-Naphthoate,Nadh:Oxygen Oxidoreductase (2-Hydroxylating, Decarboxylating), EC 1.14.13.1, 1.14.13.135
   1-Hydroxy-2-naphthoate + NADH + O2 + 2 H+ → 1,2-Naphthalenediol + H2O + NAD + CO2  (cytosol)
   Genes: sgv:B1H19_08400 or amr:AM1_2165
2. Phthalate,NADH:oxygen oxidoreductase (4,5-hydroxylating), EC 1.14.12.7
   Phthalate + NADH + O2 + H+ → Phthalate-4,5-cis-dihydrodiol + NAD  (cytosol)
   Genes: rid:RIdsm_00904

C5-Branched dibasic acid metabolism
1. Itaconate--CoA ligase (ADP-forming), EC 6.2.1.5
   Itaconate + ATP + CoA ⇌ Itaconyl-CoA + ADP + Phosphate  (cytosol)
   Genes: slg:SLGD_01649 or slg:SLGD_01650

Lipopolysaccharide biosynthesis
1. Udp-2,3-Bis(3-Hydroxytetradecanoyl)Glucosamine:2,3-Bis-(3-Hydroxytetradecanoyl)-Alpha-D-Glucosaminyl-1-Phosphate 2,3-Bis(3-Hydroxytetradecanoyl)-Glucosaminyltransferase, EC 2.4.1.182
   UDP-2,3-bis(3-hydroxytetradecanoyl)glucosamine + Lipid X ⇌ Lipid A disaccharide + UDP  (cytosol)
   Genes: bacc:BRDCF_p905
2. CTP:3-deoxy-D-manno-octulosonate cytidylyltransferase, EC 2.7.7.38
   KDO + CTP → CMP-KDO + PPi + H+  (cytosol)
   Genes: lyj:FKV23_08795

Carbon fixation pathways in prokaryotes
1. Propanoyl-Coa:Nadp+ 2-Oxidoreductase, Nucleus, EC 1.3.1.-, 1.3.1.84
   NADP + Propionyl-CoA ⇌ Acrylyl-CoA + NADPH + H+  (cytosol)
   Genes: ccx:COCOR_03605 or slg:SLGD_00663

Ether lipid metabolism
1. Plasmenylethanolamine ethanolamine phosphohydrolase, EC 3.1.4.3
   Plasmenylethanolamine + H2O ⇌ 1-Alkenyl-2-acylglycerol + H+ + Phosphoethanolamine  (cytosol)
   Genes: slg:SLGD_00006

Butirosin and neomycin biosynthesis
1. FMN reductase, EC 1.5.1.-, 1.5.1.29, 1.5.1.38
   NADPH + FMN + H+ ⇌ NADP + FMNH2  (cytosol)
   Genes: ava:Ava_2443 or slg:SLGD_02479

superpathway of (Kdo)2-lipid A biosynthesis
1. D-Arabinose-5-Phosphate Aldose-Ketose-Isomerase, EC 5.3.1.13
   D-Ribulose5-phosphate ⇌ D-Arabinose5-phosphate  (cytosol)
   Genes: psya:AOT82_565

Penicillin and cephalosporin biosynthesis
1. N-(5-Amino-5-Carboxypentanoyl)-L-Cysteinyl-D-Valine Synthase, EC 6.3.2.26
   L-Valine + H2O + 3 ATP + L-Cysteine + L-2-Aminoadipate → ACV + 3 PPi + 3 AMP + 6 H+  (cytosol)
   Genes: amyy:YIM_39185

Steroid biosynthesis
1. Farnesyl-diphosphate:farnesyl-diphosphate farnesyltransferase, EC 2.5.1.-, 2.5.1.103, 2.5.1.21
   2 Farnesyldiphosphate → PPi + H+ + Presqualene diphosphate  (cytosol)
   Genes: slg:SLGD_00187

enterobacterial common antigen biosynthesis
1. Udp-N-Acetyl-D-Glucosamine:Undecaprenyl-Phosphate N-Acetyl-D-Glucosamine Phosphotransferase, EC 2.7.8.33
   UDP-N-acetylglucosamine + Undecaprenylphosphate ⇌ Undecaprenyl diphospho N-acetyl-glucosamine + UMP  (cytosol)
   Genes: slg:SLGD_02082

unsaturated, even numbered fatty acid beta-oxidation
1. Atech2, EC 4.2.1.119, 4.2.1.17, 4.2.1.55
   3-Hydroxybutanoyl-CoA ⇌ H2O + Crotonyl-CoA  (cytosol)
   Genes: dex:HWD60_13890

Synthesis and degradation of ketone bodies
1. Hydroxymethylglutaryl Coa Synthase, Mitochondrial, EC 2.3.3.10, 4.1.3.5
   H2O + Acetyl-CoA + Acetoacetyl-CoA → CoA + H+ + HMG-CoA  (cytosol)
   Genes: slg:SLGD_00446

beta-alanine biosynthesis II
1. Propionate--Coa Ligase, EC 6.2.1.1, 6.2.1.17
   ATP + CoA + Propionate → PPi + AMP + H+ + Propionyl-CoA  (cytosol)
   Genes: slg:SLGD_00376 or slg:SLGD_01199

Phosphonate and phosphinate metabolism
1. acetyl-CoA:demethylphosphinothricin N-acetyltransferase, EC 2.3.1.-, 2.3.1.183
   Demethylphosphinothricin + Acetyl-CoA ⇌ N-Adpt + CoA + H+  (cytosol)
   Genes: mmw:Mmwyl1_0493

N-Glycan biosynthesis
1. Dolichyl-phosphate beta-glucosyltransferase, EC 2.4.1.117
   Dolichyl phosphate + UDP-glucose + H+ ⇌ Dolichyl beta-D-glucosyl phosphate + UDP  (cytosol)
   Genes: asoc:CB4_04185

superpathway of fatty acid biosynthesis II (plant)
1. Trans Hexadecenoyl-[Acp] Reductase, EC 1.3.1.9
   Palmitoyl-ACP + NAD → NADH + H+ + (2E)-Hexadecenoyl-[acp]  (cytosol)

thiazole biosynthesis III (eukaryotes)
1. Rxnqt-4300.C
   NAD + Glycine + L-Cysteine → 2-carboxylate-4-methyl-5-beta-(ethyl adenosine 5-diphosphate) thiazole + 3 H2O + L-Alanine + Nicotinamide  (cytosol)
2. Rxnqt-4301.C
   2-carboxylate-4-methyl-5-beta-(ethyl adenosine 5-diphosphate) thiazole + H2O → CO2 + AMP + H+ + 4-Methyl-5--2-phosphoethyl-thiazole  (cytosol)

iron reduction and absorption
1. RXN-9458.ce
   2 Fe2+ [extracellular] → 2 Fe2+ [cytosol]

coenzyme B/coenzyme M regeneration V (formate-dependent)
1. rxn47799_c, EC 1.8.98.6
   2 Reduced-ferredoxins + 2 CO2 + CoM + HTP → CoM-S-S-CoB + 2 Oxidized-ferredoxins + 2 Formate  (cytosol)

rubber biosynthesis
1. Farnesyl Diphosphate:Isopentenyl Diphosphate Farnesyl Cistransferase, EC 2.5.1.-
   Isopentenyldiphosphate + Farnesyldiphosphate → trans,trans,cis-Geranylgeranyl diphosphate + PPi + H+  (cytosol)

coenzyme B/coenzyme M regeneration II (ferredoxin-dependent)
1. rxn43778_c, EC 1.8.7.3
   CoM + HTP + 2 Oxidized-ferredoxins → 2 H+ + CoM-S-S-CoB + 2 Reduced-ferredoxins  (cytosol)

L-lysine biosynthesis I
1. L-Aspartate-4-Semialdehyde Hydro-Lyase (Adding Pyruvate And Cyclizing), EC 4.2.1.52
   Pyruvate + L-Aspartate4-semialdehyde → Dihydrodipicolinate + 2 H2O + H+  (cytosol)

poly(ribitol phosphate) wall teichoic acid biosynthesis I (B. subtilis)
1. Udp-N-Acetyl-D-Mannosamine:N-Acetyl-Beta-D-Glucosaminyldiphosphoundecaprenol Beta-1,4-N-Acetylmannosaminyltransferase, EC 2.4.1.187
   Undecaprenyl diphospho N-acetyl-glucosamine + UDP-N-acetyl-D-mannosamine → N-Acetyl-beta-D-mannosaminyl-1,4-N-acetyl-D- glucosaminyldiphosphoundecaprenol + UDP  (cytosol)

C4 photosynthetic carbon assimilation cycle, NAD-ME type
1. L-alanine transport via diffusion (extracellular to periplasm)
   L-Alanine [extracellular] → L-Alanine [cytosol]